Pathway: Biosynthesis of secondary metabolites - Pseudomonas cremoricolorata (part 1 of 3)
KEGG pathway psw01110
Organism: Pseudomonas cremoricolorata (Prokaryotes > Bacteria > other Gammaproteobacteria > Pseudomonas)
Derived from the reference map by orthology, which does not show that the pathway is active here.
Only part of this genome's gene assignments is listed here.
Class: Pathway map

Valine/isoleucine biosynthesis, pyruvate => valine / 2-oxobutanoate => isoleucine (module M00019, complete in this genome)
(1) Pyruvate <=> (S)-2-Acetolactate. (S)-2-Acetolactate + CO2 <=> 2 Pyruvate (R00226, EC 2.2.1.6). Catalysed by acetolactate synthase I/II/III large subunit: LK03_00430, LK03_02435, LK03_20530; acetolactate synthase I/III small subunit: ilvH (LK03_02430).
(2) (S)-2-Acetolactate <=> 3-Hydroxy-3-methyl-2-oxobutanoic acid (R05071, EC 1.1.1.86). Catalysed by ketol-acid reductoisomerase: LK03_02425.
(3) 3-Hydroxy-3-methyl-2-oxobutanoic acid <=> (R)-2,3-Dihydroxy-3-methylbutanoate. (R)-2,3-Dihydroxy-3-methylbutanoate + NADP+ <=> 3-Hydroxy-3-methyl-2-oxobutanoic acid + NADPH + H+ (R04440, EC 1.1.1.86). Catalysed by ketol-acid reductoisomerase: LK03_02425.
* Alternative to steps 2-3: (S)-2-Acetolactate => (R)-2,3-Dihydroxy-3-methylbutanoate. (R)-2,3-Dihydroxy-3-methylbutanoate + NADP+ <=> (S)-2-Acetolactate + NADPH + H+ (R04439, EC 1.1.1.86). Catalysed by ketol-acid reductoisomerase: LK03_02425.
(4) (R)-2,3-Dihydroxy-3-methylbutanoate <=> 3-Methyl-2-oxobutanoic acid. (R)-2,3-Dihydroxy-3-methylbutanoate <=> 3-Methyl-2-oxobutanoic acid + H2O (R04441, EC 4.2.1.9). Catalysed by dihydroxy-acid dehydratase: LK03_04540.
(5) 3-Methyl-2-oxobutanoic acid <=> L-Valine. L-Valine + 2-Oxoglutarate <=> 3-Methyl-2-oxobutanoic acid + L-Glutamate (R01214, EC 2.6.1.42). Catalysed by branched-chain amino acid aminotransferase: LK03_16605.
(6) New starting compound: 2-Oxobutanoate <=> (S)-2-Aceto-2-hydroxybutanoate. Pyruvate + 2-Oxobutanoate <=> (S)-2-Aceto-2-hydroxybutanoate + CO2 (R08648, EC 2.2.1.6). Catalysed by acetolactate synthase I/II/III large subunit: LK03_00430, LK03_02435, LK03_20530; acetolactate synthase I/III small subunit: ilvH.
(7) (S)-2-Aceto-2-hydroxybutanoate <=> (R)-3-Hydroxy-3-methyl-2-oxopentanoate (R05069, EC 1.1.1.86). Catalysed by ketol-acid reductoisomerase: LK03_02425.
(8) (R)-3-Hydroxy-3-methyl-2-oxopentanoate <=> (R)-2,3-Dihydroxy-3-methylpentanoate. (R)-2,3-Dihydroxy-3-methylpentanoate + NADP+ <=> (R)-3-Hydroxy-3-methyl-2-oxopentanoate + NADPH + H+ (R05068, EC 1.1.1.86). Catalysed by ketol-acid reductoisomerase: LK03_02425.
(9) (R)-2,3-Dihydroxy-3-methylpentanoate <=> (S)-3-Methyl-2-oxopentanoic acid. (R)-2,3-Dihydroxy-3-methylpentanoate <=> (S)-3-Methyl-2-oxopentanoic acid + H2O (R05070, EC 4.2.1.9). Catalysed by dihydroxy-acid dehydratase: LK03_04540.
(10) (S)-3-Methyl-2-oxopentanoic acid <=> L-Isoleucine. L-Isoleucine + 2-Oxoglutarate <=> (S)-3-Methyl-2-oxopentanoic acid + L-Glutamate (R02199, EC 2.6.1.42). Catalysed by branched-chain amino acid aminotransferase: LK03_16605.

Histidine biosynthesis, PRPP => histidine (module M00026, complete in this genome)
(1) 5-Phospho-alpha-D-ribose 1-diphosphate <=> 1-(5-Phospho-D-ribosyl)-ATP. 1-(5-Phospho-D-ribosyl)-ATP + Diphosphate <=> ATP + 5-Phospho-alpha-D-ribose 1-diphosphate (R01071, EC 2.4.2.17). Catalysed by ATP phosphoribosyltransferase: hisG (LK03_01560); ATP phosphoribosyltransferase regulatory subunit: hisZ (LK03_03185).
(2) 1-(5-Phospho-D-ribosyl)-ATP <=> Phosphoribosyl-AMP. 1-(5-Phospho-D-ribosyl)-ATP + H2O <=> Phosphoribosyl-AMP + Diphosphate (R04035, EC 3.6.1.31). Catalysed by phosphoribosyl-ATP pyrophosphohydrolase: LK03_03740.
(3) Phosphoribosyl-AMP <=> 5-(5-Phospho-D-ribosylaminoformimino)-1-(5-phosphoribosyl)-imidazole-4-carboxamide. Phosphoribosyl-AMP + H2O <=> 5-(5-Phospho-D-ribosylaminoformimino)-1-(5-phosphoribosyl)-imidazole-4-carboxamide (R04037, EC 3.5.4.19). Catalysed by phosphoribosyl-AMP cyclohydrolase: hisI (LK03_03735).
(4) 5-(5-Phospho-D-ribosylaminoformimino)-1-(5-phosphoribosyl)-imidazole-4-carboxamide <=> N-(5'-Phospho-D-1'-ribulosylformimino)-5-amino-1-(5''-phospho-D-ribosyl)-4-imidazolecarboxamide (R04640, EC 5.3.1.16). Catalysed by phosphoribosylformimino-5-aminoimidazole carboxamide ribotide isomerase: LK03_04230.
(5) N-(5'-Phospho-D-1'-ribulosylformimino)-5-amino-1-(5''-phospho-D-ribosyl)-4-imidazolecarboxamide <=> D-erythro-1-(Imidazol-4-yl)glycerol 3-phosphate. N-(5'-Phospho-D-1'-ribulosylformimino)-5-amino-1-(5''-phospho-D-ribosyl)-4-imidazolecarboxamide + L-Glutamine <=> D-erythro-1-(Imidazol-4-yl)glycerol 3-phosphate + 1-(5'-Phosphoribosyl)-5-amino-4-imidazolecarboxamide + L-Glutamate (R04558, EC 4.3.2.10). Catalysed by imidazole glycerol-phosphate synthase subunit HisF: LK03_04225; imidazole glycerol-phosphate synthase subunit HisH: hisH (LK03_04240).
(6) D-erythro-1-(Imidazol-4-yl)glycerol 3-phosphate <=> 3-(Imidazol-4-yl)-2-oxopropyl phosphate. D-erythro-1-(Imidazol-4-yl)glycerol 3-phosphate <=> 3-(Imidazol-4-yl)-2-oxopropyl phosphate + H2O (R03457, EC 4.2.1.19). Catalysed by imidazoleglycerol-phosphate dehydratase: LK03_04245.
(7) 3-(Imidazol-4-yl)-2-oxopropyl phosphate <=> L-Histidinol phosphate. L-Histidinol phosphate + 2-Oxoglutarate <=> 3-(Imidazol-4-yl)-2-oxopropyl phosphate + L-Glutamate (R03243, EC 2.6.1.9). Catalysed by histidinol-phosphate aminotransferase: LK03_01550, LK03_10480.
(8) L-Histidinol phosphate <=> L-Histidinol. L-Histidinol phosphate + H2O <=> L-Histidinol + Orthophosphate (R03013, EC 3.1.3.15). Catalysed by histidinol-phosphatase: LK03_16850.
(9) L-Histidinol <=> L-Histidinal. L-Histidinol + NAD+ <=> L-Histidinal + NADH + H+ (R03012, EC 1.1.1.23). Catalysed by histidinol dehydrogenase: LK03_01555.
(10) L-Histidinal <=> L-Histidine. L-Histidinal + H2O + NAD+ <=> L-Histidine + NADH + H+ (R01163, EC 1.1.1.23). Catalysed by histidinol dehydrogenase: LK03_01555.

Heme biosynthesis, plants and bacteria, glutamate => heme (module M00121, complete in this genome)
(1) L-Glutamate <=> L-Glutamyl-tRNA(Glu). tRNA(Glu) + L-Glutamate + ATP <=> L-Glutamyl-tRNA(Glu) + Diphosphate + AMP (R05578, EC 6.1.1.17). Catalysed by glutamyl-tRNA synthetase: LK03_20845.
(2) L-Glutamyl-tRNA(Glu) <=> (S)-4-Amino-5-oxopentanoate. L-Glutamyl-tRNA(Glu) + NADPH + H+ <=> (S)-4-Amino-5-oxopentanoate + tRNA(Glu) + NADP+ (R04109, EC 1.2.1.70). Catalysed by glutamyl-tRNA reductase: LK03_09315.
(3) (S)-4-Amino-5-oxopentanoate <=> 5-Aminolevulinate. 5-Aminolevulinate <=> (S)-4-Amino-5-oxopentanoate (R02272, EC 5.4.3.8). Catalysed by glutamate-1-semialdehyde 2,1-aminomutase: LK03_08350.
(4) 5-Aminolevulinate <=> Porphobilinogen. 2 5-Aminolevulinate <=> Porphobilinogen + 2 H2O (R00036, EC 4.2.1.24). Catalysed by porphobilinogen synthase: LK03_05295.
(5) Porphobilinogen <=> Hydroxymethylbilane. 4 Porphobilinogen + H2O <=> Hydroxymethylbilane + 4 Ammonia (R00084, EC 2.5.1.61). Catalysed by hydroxymethylbilane synthase: LK03_06885.
(6) Hydroxymethylbilane <=> Uroporphyrinogen III. Hydroxymethylbilane <=> Uroporphyrinogen III + H2O (R03165, EC 4.2.1.75). Catalysed by uroporphyrinogen-III synthase: LK03_06890.
(7) Uroporphyrinogen III <=> Coproporphyrinogen III. Uroporphyrinogen III <=> Coproporphyrinogen III + 4 CO2 (R03197, EC 4.1.1.37). Catalysed by uroporphyrinogen decarboxylase: hemE (LK03_04565).
(8) Coproporphyrinogen III <=> Protoporphyrinogen IX. Coproporphyrinogen III + Oxygen <=> Protoporphyrinogen IX + 2 CO2 + 2 H2O (R03220, EC 1.3.3.3). Catalysed by coproporphyrinogen III oxidase: LK03_06380. Alternatively: Coproporphyrinogen III + 2 S-Adenosyl-L-methionine <=> Protoporphyrinogen IX + 2 CO2 + 2 L-Methionine + 2 5'-Deoxyadenosine (R06895, EC 1.3.98.3). Catalysed by oxygen-independent coproporphyrinogen III oxidase: LK03_20135.
(9) Protoporphyrinogen IX => Protoporphyrin. Protoporphyrinogen IX + 3 Acceptor <=> Protoporphyrin + 3 Reduced acceptor (R12605, EC 1.3.99.-). Catalysed by protoporphyrinogen IX oxidase: LK03_07605.
(10) Protoporphyrin <=> Heme. Protoporphyrin + Fe2+ <=> Heme + 2 H+ (R00310, EC 4.98.1.1). Catalysed by protoporphyrin/coproporphyrin ferrochelatase: LK03_09375.

Riboflavin biosynthesis, plants and bacteria, GTP => riboflavin/FMN/FAD (module M00125, complete in this genome)
(1) GTP <=> 2,5-Diamino-6-(5-phospho-D-ribosylamino)pyrimidin-4(3H)-one. GTP + 4 H2O <=> Formate + 2,5-Diamino-6-(5-phospho-D-ribosylamino)pyrimidin-4(3H)-one + 2 Orthophosphate (R00425, EC 3.5.4.25). Catalysed by GTP cyclohydrolase II: LK03_08045; 3,4-dihydroxy 2-butanone 4-phosphate synthase / GTP cyclohydrolase II: LK03_08020, LK03_19270.
(2) 2,5-Diamino-6-(5-phospho-D-ribosylamino)pyrimidin-4(3H)-one <=> 5-Amino-6-(5'-phosphoribosylamino)uracil. 2,5-Diamino-6-(5-phospho-D-ribosylamino)pyrimidin-4(3H)-one + H2O <=> 5-Amino-6-(5'-phosphoribosylamino)uracil + Ammonia (R03459, EC 3.5.4.26). Catalysed by diaminohydroxyphosphoribosylaminopyrimidine deaminase / 5-amino-6-(5-phosphoribosylamino)uracil reductase: LK03_08010.
(3) 5-Amino-6-(5'-phosphoribosylamino)uracil <=> 5-Amino-6-(5'-phospho-D-ribitylamino)uracil. 5-Amino-6-(5'-phospho-D-ribitylamino)uracil + NADP+ <=> 5-Amino-6-(5'-phosphoribosylamino)uracil + NADPH + H+ (R03458, EC 1.1.1.193). Catalysed by diaminohydroxyphosphoribosylaminopyrimidine deaminase / 5-amino-6-(5-phosphoribosylamino)uracil reductase: LK03_08010.
(4) 5-Amino-6-(5'-phospho-D-ribitylamino)uracil <=> 5-Amino-6-(1-D-ribitylamino)uracil. 5-Amino-6-(5'-phospho-D-ribitylamino)uracil + H2O <=> 5-Amino-6-(1-D-ribitylamino)uracil + Orthophosphate (R07280, EC 3.1.3.104). Catalysed by FMN hydrolase / 5-amino-6-(5-phospho-D-ribitylamino)uracil phosphatase: LK03_06805.
(5) New starting compound: D-Ribulose 5-phosphate <=> L-3,4-Dihydroxybutan-2-one 4-phosphate. D-Ribulose 5-phosphate <=> L-3,4-Dihydroxybutan-2-one 4-phosphate + Formate (R07281, EC 4.1.99.12). Catalysed by 3,4-dihydroxy 2-butanone 4-phosphate synthase / GTP cyclohydrolase II: LK03_08020, LK03_19270.
(6) 5-Amino-6-(1-D-ribitylamino)uracil + L-3,4-Dihydroxybutan-2-one 4-phosphate <=> 6,7-Dimethyl-8-(D-ribityl)lumazine. 5-Amino-6-(1-D-ribitylamino)uracil + L-3,4-Dihydroxybutan-2-one 4-phosphate <=> 6,7-Dimethyl-8-(D-ribityl)lumazine + 2 H2O + Orthophosphate (R04457, EC 2.5.1.78). Catalysed by 6,7-dimethyl-8-ribityllumazine synthase: ribH (LK03_08025).
(7) 6,7-Dimethyl-8-(D-ribityl)lumazine <=> Riboflavin. 2 6,7-Dimethyl-8-(D-ribityl)lumazine <=> Riboflavin + 5-Amino-6-(1-D-ribitylamino)uracil (R00066, EC 2.5.1.9). Catalysed by riboflavin synthase: LK03_08015.
(8) Riboflavin <=> FMN. ATP + Riboflavin <=> ADP + FMN (R00549, EC 2.7.1.26). Catalysed by riboflavin kinase / FMN adenylyltransferase: LK03_02355.
(9) FMN <=> FAD. ATP + FMN <=> Diphosphate + FAD (R00161, EC 2.7.7.2). Catalysed by riboflavin kinase / FMN adenylyltransferase: LK03_02355.

Ubiquinone biosynthesis, prokaryotes, chorismate (+ polyprenyl-PP) => ubiquinol (module M00117, complete in this genome)
(1) Chorismate <=> 4-Hydroxybenzoate. 4-Hydroxybenzoate + Pyruvate <=> Chorismate (R01302, EC 4.1.3.40). Catalysed by chorismate lyase: LK03_05645.
(2) 4-Hydroxybenzoate + all-trans-Polyprenyl diphosphate <=> 4-Hydroxy-3-polyprenylbenzoate. all-trans-Polyprenyl diphosphate + 4-Hydroxybenzoate <=> 4-Hydroxy-3-polyprenylbenzoate + Diphosphate (R05000, EC 2.5.1.39). Catalysed by 4-hydroxybenzoate polyprenyltransferase: ubiA (LK03_05650).
(3) 4-Hydroxy-3-polyprenylbenzoate <=> 2-Polyprenylphenol. 2-Polyprenylphenol + CO2 <=> 4-Hydroxy-3-polyprenylbenzoate (R04985, EC 4.1.1.98). Catalysed by 4-hydroxy-3-polyprenylbenzoate decarboxylase: LK03_05270; flavin prenyltransferase: LK03_08175.
(4) 2-Polyprenylphenol <=> 2-Polyprenyl-6-hydroxyphenol. 2-Polyprenylphenol + NADPH + H+ + Oxygen <=> 2-Polyprenyl-6-hydroxyphenol + NADP+ + H2O (R08768, EC 1.14.13.240). Catalysed by 2-polyprenylphenol 6-hydroxylase: LK03_05190.
(5) 2-Polyprenyl-6-hydroxyphenol <=> 2-Polyprenyl-6-methoxyphenol. 2-Polyprenyl-6-hydroxyphenol + S-Adenosyl-L-methionine <=> 2-Polyprenyl-6-methoxyphenol + S-Adenosyl-L-homocysteine (R08769, EC 2.1.1.222). Catalysed by 2-polyprenyl-6-hydroxyphenyl methylase / 3-demethylubiquinone-9 3-methyltransferase: LK03_11865.
(6) 2-Polyprenyl-6-methoxyphenol <=> 2-Methoxy-6-all-trans-polyprenyl-1,4-benzoquinol. 2-Polyprenyl-6-methoxyphenol + Oxygen <=> 2-Methoxy-6-all-trans-polyprenyl-1,4-benzoquinol + H2O (R12658, EC 1.14.13.-). Catalysed by 2-octaprenyl-6-methoxyphenol hydroxylase: LK03_05200.
(7) 2-Methoxy-6-all-trans-polyprenyl-1,4-benzoquinol <=> 5-Methoxy-2-methyl-3-(all-trans-polyprenyl)benzene-1,4-diol. S-Adenosyl-L-methionine + 2-Methoxy-6-all-trans-polyprenyl-1,4-benzoquinol <=> S-Adenosyl-L-homocysteine + 5-Methoxy-2-methyl-3-(all-trans-polyprenyl)benzene-1,4-diol (R09737, EC 2.1.1.201). Catalysed by demethylmenaquinone methyltransferase / 2-methoxy-6-polyprenyl-1,4-benzoquinol methylase: ubiE (LK03_03720).
(8) 5-Methoxy-2-methyl-3-(all-trans-polyprenyl)benzene-1,4-diol <=> 3-Demethylubiquinol. 5-Methoxy-2-methyl-3-(all-trans-polyprenyl)benzene-1,4-diol + Reduced acceptor + Oxygen <=> 3-Demethylubiquinol + Acceptor + H2O (R12067, EC 1.14.99.60). Catalysed by 3-demethoxyubiquinol 3-hydroxylase: LK03_07590.
(9) 3-Demethylubiquinol <=> Ubiquinol. S-Adenosyl-L-methionine + 3-Demethylubiquinol <=> S-Adenosyl-L-homocysteine + Ubiquinol (R12657, EC 2.1.1.64). Catalysed by 2-polyprenyl-6-hydroxyphenyl methylase / 3-demethylubiquinone-9 3-methyltransferase: LK03_11865.

C5 isoprenoid biosynthesis, non-mevalonate pathway (module M00096, complete in this genome)
(1) D-Glyceraldehyde 3-phosphate + Pyruvate <=> 1-Deoxy-D-xylulose 5-phosphate. Pyruvate + D-Glyceraldehyde 3-phosphate <=> 1-Deoxy-D-xylulose 5-phosphate + CO2 (R05636, EC 2.2.1.7). Catalysed by 1-deoxy-D-xylulose-5-phosphate synthase: LK03_08060.
(2) 1-Deoxy-D-xylulose 5-phosphate <=> 2-C-Methyl-D-erythritol 4-phosphate. 2-C-Methyl-D-erythritol 4-phosphate + NADP+ <=> 1-Deoxy-D-xylulose 5-phosphate + NADPH + H+ (R05688, EC 1.1.1.267). Catalysed by 1-deoxy-D-xylulose-5-phosphate reductoisomerase: LK03_10960.
(3) 2-C-Methyl-D-erythritol 4-phosphate <=> 4-(Cytidine 5'-diphospho)-2-C-methyl-D-erythritol. 2-C-Methyl-D-erythritol 4-phosphate + CTP <=> 4-(Cytidine 5'-diphospho)-2-C-methyl-D-erythritol + Diphosphate (R05633, EC 2.7.7.60). Catalysed by 2-C-methyl-D-erythritol 4-phosphate cytidylyltransferase: ispD (LK03_11035).
(4) 4-(Cytidine 5'-diphospho)-2-C-methyl-D-erythritol <=> 2-Phospho-4-(cytidine 5'-diphospho)-2-C-methyl-D-erythritol. 4-(Cytidine 5'-diphospho)-2-C-methyl-D-erythritol + ATP <=> 2-Phospho-4-(cytidine 5'-diphospho)-2-C-methyl-D-erythritol + ADP (R05634, EC 2.7.1.148). Catalysed by 4-diphosphocytidyl-2-C-methyl-D-erythritol kinase: LK03_09290.
(5) 2-Phospho-4-(cytidine 5'-diphospho)-2-C-methyl-D-erythritol <=> 2-C-Methyl-D-erythritol 2,4-cyclodiphosphate. 2-Phospho-4-(cytidine 5'-diphospho)-2-C-methyl-D-erythritol <=> 2-C-Methyl-D-erythritol 2,4-cyclodiphosphate + CMP (R05637, EC 4.6.1.12). Catalysed by 2-C-methyl-D-erythritol 2,4-cyclodiphosphate synthase: ispF (LK03_11055).
(6) 2-C-Methyl-D-erythritol 2,4-cyclodiphosphate <=> 1-Hydroxy-2-methyl-2-butenyl 4-diphosphate. 2-C-Methyl-D-erythritol 2,4-cyclodiphosphate + 2 Reduced ferredoxin <=> 1-Hydroxy-2-methyl-2-butenyl 4-diphosphate + H2O + 2 Oxidized ferredoxin (R08689, EC 1.17.7.1). Catalysed by (E)-4-hydroxy-3-methylbut-2-enyl-diphosphate synthase: LK03_01885. Alternatively: 1-Hydroxy-2-methyl-2-butenyl 4-diphosphate + H2O + Oxidized flavodoxin <=> 2-C-Methyl-D-erythritol 2,4-cyclodiphosphate + Reduced flavodoxin (R10859, EC 1.17.7.3). Catalysed by (E)-4-hydroxy-3-methylbut-2-enyl-diphosphate synthase: LK03_01885.
(7) 1-Hydroxy-2-methyl-2-butenyl 4-diphosphate <=> Isopentenyl diphosphate. 1-Hydroxy-2-methyl-2-butenyl 4-diphosphate + 2 Reduced ferredoxin + 2 H+ <=> Isopentenyl diphosphate + 2 Oxidized ferredoxin + H2O (R05884, EC 1.17.7.4). Catalysed by 4-hydroxy-3-methylbut-2-en-1-yl diphosphate reductase: ispH (LK03_02335).
(8) Isopentenyl diphosphate <=> Dimethylallyl diphosphate (R01123, EC 5.3.3.2). Catalysed by isopentenyl-diphosphate Delta-isomerase: LK03_17195.

Siroheme biosynthesis, glutamyl-tRNA => siroheme (module M00846, complete in this genome)
(1) L-Glutamyl-tRNA(Glu) <=> (S)-4-Amino-5-oxopentanoate. Reaction R04109 (LK03_09315), as in step 2 of module M00121.
(2) (S)-4-Amino-5-oxopentanoate <=> 5-Aminolevulinate. Reaction R02272 (LK03_08350), as in step 3 of module M00121.
(3) 5-Aminolevulinate <=> Porphobilinogen. Reaction R00036 (LK03_05295), as in step 4 of module M00121.
(4) Porphobilinogen <=> Hydroxymethylbilane. Reaction R00084 (LK03_06885), as in step 5 of module M00121.
(5) Hydroxymethylbilane <=> Uroporphyrinogen III. Reaction R03165 (LK03_06890), as in step 6 of module M00121.
(6) Uroporphyrinogen III <=> Precorrin 2. 2 S-Adenosyl-L-methionine + Uroporphyrinogen III <=> 2 S-Adenosyl-L-homocysteine + Precorrin 2 (R03194, EC 2.1.1.107). Catalysed by uroporphyrin-III C-methyltransferase / precorrin-2 dehydrogenase / sirohydrochlorin ferrochelatase: LK03_19570; uroporphyrin-III C-methyltransferase: LK03_06895.
(7) Precorrin 2 <=> Sirohydrochlorin. Precorrin 2 + NAD+ <=> Sirohydrochlorin + NADH + H+ (R03947, EC 1.3.1.76). Catalysed by uroporphyrin-III C-methyltransferase / precorrin-2 dehydrogenase / sirohydrochlorin ferrochelatase: LK03_19570.
(8) Sirohydrochlorin <=> Siroheme. Siroheme + 2 H+ <=> Fe2+ + Sirohydrochlorin (R02864, EC 4.99.1.4). Catalysed by uroporphyrin-III C-methyltransferase / precorrin-2 dehydrogenase / sirohydrochlorin ferrochelatase: LK03_19570.

Shikimate pathway, phosphoenolpyruvate + erythrose-4P => chorismate (module M00022, complete in this genome)
(1) Phosphoenolpyruvate + D-Erythrose 4-phosphate <=> 2-Dehydro-3-deoxy-D-arabino-heptonate 7-phosphate. Phosphoenolpyruvate + D-Erythrose 4-phosphate + H2O <=> 2-Dehydro-3-deoxy-D-arabino-heptonate 7-phosphate + Orthophosphate (R01826, EC 2.5.1.54). Catalysed by 3-deoxy-7-phosphoheptulonate synthase: LK03_13620, LK03_16895, LK03_21205.
(2) 2-Dehydro-3-deoxy-D-arabino-heptonate 7-phosphate <=> 3-Dehydroquinate. 2-Dehydro-3-deoxy-D-arabino-heptonate 7-phosphate <=> 3-Dehydroquinate + Orthophosphate (R03083, EC 4.2.3.4). Catalysed by 3-dehydroquinate synthase: LK03_04585.
(3) 3-Dehydroquinate <=> 3-Dehydroshikimate. 3-Dehydroquinate <=> 3-Dehydroshikimate + H2O (R03084, EC 4.2.1.10). Catalysed by 3-dehydroquinate dehydratase II: LK03_08565.
(4) 3-Dehydroshikimate <=> Shikimate. Shikimate + NADP+ <=> 3-Dehydroshikimate + NADPH + H+ (R02413, EC 1.1.1.25). Catalysed by shikimate dehydrogenase: aroE (LK03_06385).
(5) Shikimate <=> Shikimate 3-phosphate. ATP + Shikimate <=> ADP + Shikimate 3-phosphate (R02412, EC 2.7.1.71). Catalysed by shikimate kinase: LK03_04590.
(6) Shikimate 3-phosphate <=> 5-O-(1-Carboxyvinyl)-3-phosphoshikimate. Phosphoenolpyruvate + Shikimate 3-phosphate <=> Orthophosphate + 5-O-(1-Carboxyvinyl)-3-phosphoshikimate (R03460, EC 2.5.1.19). Catalysed by cyclohexadieny/prephenate dehydrogenase / 3-phosphoshikimate 1-carboxyvinyltransferase: LK03_11895.
(7) 5-O-(1-Carboxyvinyl)-3-phosphoshikimate <=> Chorismate. 5-O-(1-Carboxyvinyl)-3-phosphoshikimate <=> Chorismate + Orthophosphate (R01714, EC 4.2.3.5). Catalysed by chorismate synthase: LK03_11790.

Tryptophan biosynthesis, chorismate => tryptophan (module M00023, complete in this genome)
(1) Chorismate <=> Anthranilate. Chorismate + Ammonia <=> Anthranilate + Pyruvate + H2O (R00985, EC 4.1.3.27). Catalysed by anthranilate synthase component I: LK03_01170, LK03_07545; anthranilate synthase component II: LK03_01175, LK03_07560. Alternatively: Chorismate + L-Glutamine <=> Anthranilate + Pyruvate + L-Glutamate (R00986, EC 4.1.3.27). Catalysed by anthranilate synthase component I: LK03_01170, LK03_07545; anthranilate synthase component II: LK03_01175, LK03_07560.
(2) Anthranilate <=> N-(5-Phospho-D-ribosyl)anthranilate. N-(5-Phospho-D-ribosyl)anthranilate + Diphosphate <=> Anthranilate + 5-Phospho-alpha-D-ribose 1-diphosphate (R01073, EC 2.4.2.18). Catalysed by anthranilate phosphoribosyltransferase: trpD (LK03_07565).
(3) N-(5-Phospho-D-ribosyl)anthranilate <=> 1-(2-Carboxyphenylamino)-1-deoxy-D-ribulose 5-phosphate (R03509, EC 5.3.1.24). Catalysed by phosphoribosylanthranilate isomerase: LK03_20745.
(4) 1-(2-Carboxyphenylamino)-1-deoxy-D-ribulose 5-phosphate <=> Indoleglycerol phosphate. 1-(2-Carboxyphenylamino)-1-deoxy-D-ribulose 5-phosphate <=> Indoleglycerol phosphate + CO2 + H2O (R03508, EC 4.1.1.48). Catalysed by indole-3-glycerol phosphate synthase: trpC (LK03_07570).
(5) Indoleglycerol phosphate <=> L-Tryptophan. L-Serine + Indoleglycerol phosphate <=> L-Tryptophan + D-Glyceraldehyde 3-phosphate + H2O (R02722, EC 4.2.1.20). Catalysed by tryptophan synthase alpha chain: trpA (LK03_06415); tryptophan synthase beta chain: LK03_06420.

Threonine biosynthesis, aspartate => homoserine => threonine (module M00018, complete in this genome)
(1) L-Aspartate <=> 4-Phospho-L-aspartate. ATP + L-Aspartate <=> ADP + 4-Phospho-L-aspartate (R00480, EC 2.7.2.4). Catalysed by aspartate kinase: LK03_12270.
(2) 4-Phospho-L-aspartate <=> L-Aspartate 4-semialdehyde. L-Aspartate 4-semialdehyde + Orthophosphate + NADP+ <=> 4-Phospho-L-aspartate + NADPH + H+ (R02291, EC 1.2.1.11). Catalysed by aspartate-semialdehyde dehydrogenase: LK03_20765.
(3) L-Aspartate 4-semialdehyde <=> L-Homoserine. L-Homoserine + NAD+ <=> L-Aspartate 4-semialdehyde + NADH + H+ (R01773, EC 1.1.1.3). Catalysed by homoserine dehydrogenase: LK03_01055. Alternatively: L-Homoserine + NADP+ <=> L-Aspartate 4-semialdehyde + NADPH + H+ (R01775, EC 1.1.1.3). Catalysed by homoserine dehydrogenase: LK03_01055.
(4) L-Homoserine <=> O-Phospho-L-homoserine. ATP + L-Homoserine <=> ADP + O-Phospho-L-homoserine (R01771, EC 2.7.1.39). Catalysed by homoserine kinase type II: LK03_06575.
(5) O-Phospho-L-homoserine <=> L-Threonine. O-Phospho-L-homoserine + H2O <=> L-Threonine + Orthophosphate (R01466, EC 4.2.3.1). Catalysed by threonine synthase: LK03_01050.

Leucine biosynthesis, 2-oxoisovalerate => 2-oxoisocaproate (module M00432, complete in this genome)
(1) 3-Methyl-2-oxobutanoic acid + Acetyl-CoA <=> alpha-Isopropylmalate. alpha-Isopropylmalate + CoA <=> Acetyl-CoA + 3-Methyl-2-oxobutanoic acid + H2O (R01213, EC 2.3.3.13). Catalysed by 2-isopropylmalate synthase: LK03_10420.
(2) alpha-Isopropylmalate <=> (2R,3S)-3-Isopropylmalate. alpha-Isopropylmalate <=> 2-Isopropylmaleate + H2O (R03968, EC 4.2.1.33). Catalysed by 3-isopropylmalate/(R)-2-methylmalate dehydratase large subunit: LK03_20785; 3-isopropylmalate/(R)-2-methylmalate dehydratase small subunit: LK03_20780. Then: (2R,3S)-3-Isopropylmalate <=> 2-Isopropylmaleate + H2O (R04001, EC 4.2.1.33). Catalysed by 3-isopropylmalate/(R)-2-methylmalate dehydratase large subunit: LK03_20785; 3-isopropylmalate/(R)-2-methylmalate dehydratase small subunit: LK03_20780.
(3) (2R,3S)-3-Isopropylmalate => 4-Methyl-2-oxopentanoate. (2R,3S)-3-Isopropylmalate + NAD+ <=> (2S)-2-Isopropyl-3-oxosuccinate + NADH + H+ (R04426, EC 1.1.1.85). Catalysed by 3-isopropylmalate dehydrogenase: LK03_20770. Then: 4-Methyl-2-oxopentanoate + CO2 <=> (2S)-2-Isopropyl-3-oxosuccinate (R01652). Non-enzymatic.

dTDP-L-Rha biosynthesis, Glc-1P => dTDP-L-Rha (module M00793, complete in this genome)
(1) D-Glucose 1-phosphate <=> dTDP-glucose. dTTP + D-Glucose 1-phosphate <=> Diphosphate + dTDP-glucose (R02328, EC 2.7.7.24). Catalysed by glucose-1-phosphate thymidylyltransferase: LK03_11950.
(2) dTDP-glucose <=> dTDP-4-oxo-6-deoxy-D-glucose. dTDP-glucose <=> dTDP-4-oxo-6-deoxy-D-glucose + H2O (R06513, EC 4.2.1.46). Catalysed by dTDP-glucose 4,6-dehydratase: LK03_11940.
(3) dTDP-4-oxo-6-deoxy-D-glucose <=> dTDP-4-dehydro-beta-L-rhamnose (R06514, EC 5.1.3.13). Catalysed by dTDP-4-dehydrorhamnose 3,5-epimerase: LK03_11990.
(4) dTDP-4-dehydro-beta-L-rhamnose <=> dTDP-L-rhamnose. dTDP-L-rhamnose + NADP+ <=> dTDP-4-dehydro-beta-L-rhamnose + NADPH + H+ (R02777, EC 1.1.1.133). Catalysed by dTDP-4-dehydrorhamnose reductase: LK03_07950, LK03_11945.

Zeaxanthin biosynthesis, lycopene => beta-carotene => zeaxanthin (module M01045, complete in this genome)
(1) Lycopene <=> gamma-Carotene (R05341, EC 5.5.1.19). Catalysed by lycopene beta-cyclase: LK03_17185.
(2) gamma-Carotene <=> beta-Carotene (R03824, EC 5.5.1.19). Catalysed by lycopene beta-cyclase: LK03_17185.
(3) beta-Carotene <=> beta-Cryptoxanthin. beta-Carotene + 2 Reduced ferredoxin + H+ + Oxygen <=> beta-Cryptoxanthin + 2 Oxidized ferredoxin + H2O (R07558, EC 1.14.15.24). Catalysed by beta-carotene 3-hydroxylase: LK03_17170, LK03_17805.
(4) beta-Cryptoxanthin <=> Zeaxanthin. beta-Cryptoxanthin + 2 Reduced ferredoxin + H+ + Oxygen <=> Zeaxanthin + 2 Oxidized ferredoxin + H2O (R07559, EC 1.14.15.24). Catalysed by beta-carotene 3-hydroxylase: LK03_17170, LK03_17805.

Phenylalanine biosynthesis, chorismate => phenylpyruvate => phenylalanine (module M00024, complete in this genome)
(1) Chorismate <=> Prephenate (R01715, EC 5.4.99.5). Catalysed by chorismate mutase: LK03_03850; chorismate mutase / prephenate dehydratase: LK03_11890.
(2) Prephenate <=> Phenylpyruvate. Prephenate <=> Phenylpyruvate + H2O + CO2 (R01373, EC 4.2.1.51). Catalysed by chorismate mutase / prephenate dehydratase: LK03_11890.
(3) Phenylpyruvate <=> L-Phenylalanine. L-Phenylalanine + 2-Oxoglutarate <=> Phenylpyruvate + L-Glutamate (R00694, EC 2.6.1.57, 2.6.1.9). Catalysed by histidinol-phosphate aminotransferase: LK03_01550, LK03_10480; aromatic-amino-acid transaminase: LK03_17670, LK03_20855.

C10-C20 isoprenoid biosynthesis, bacteria (module M00364, complete in this genome)
(1) Dimethylallyl diphosphate + Isopentenyl diphosphate <=> Geranyl diphosphate. Dimethylallyl diphosphate + Isopentenyl diphosphate <=> Diphosphate + Geranyl diphosphate (R01658, EC 2.5.1.1). Catalysed by geranylgeranyl diphosphate synthase, type II: LK03_08065.
(2) Geranyl diphosphate + Isopentenyl diphosphate <=> trans,trans-Farnesyl diphosphate. Geranyl diphosphate + Isopentenyl diphosphate <=> Diphosphate + trans,trans-Farnesyl diphosphate (R02003, EC 2.5.1.10). Catalysed by geranylgeranyl diphosphate synthase, type II: LK03_08065.
(3) trans,trans-Farnesyl diphosphate + Isopentenyl diphosphate <=> Geranylgeranyl diphosphate. trans,trans-Farnesyl diphosphate + Isopentenyl diphosphate <=> Diphosphate + Geranylgeranyl diphosphate (R02061, EC 2.5.1.29). Catalysed by geranylgeranyl diphosphate synthase, type II: LK03_08065.

Tyrosine biosynthesis, chorismate => arogenate => tyrosine (module M00040, complete in this genome)
(1) Chorismate <=> Prephenate. Reaction R01715 (LK03_03850, LK03_11890), as in step 1 of module M00024.
(2) Prephenate <=> L-Arogenate. Oxaloacetate + L-Arogenate <=> L-Aspartate + Prephenate (R01731, EC 2.6.1.57). Catalysed by aromatic-amino-acid transaminase: LK03_17670, LK03_20855.
(3) L-Arogenate <=> L-Tyrosine. L-Arogenate + NAD+ <=> L-Tyrosine + CO2 + NADH + H+ (R00732, EC 1.3.1.43). Catalysed by cyclohexadieny/prephenate dehydrogenase / 3-phosphoshikimate 1-carboxyvinyltransferase: LK03_11895.

Cysteine biosynthesis, serine => cysteine (module M00021, complete in this genome)
(1) L-Serine <=> O-Acetyl-L-serine. L-Serine + Acetyl-CoA <=> O-Acetyl-L-serine + CoA (R00586, EC 2.3.1.30). Catalysed by serine O-acetyltransferase: LK03_01950, LK03_05130, LK03_14615.
(2) O-Acetyl-L-serine + Hydrogen sulfide <=> L-Cysteine. O-Acetyl-L-serine + Hydrogen sulfide <=> L-Cysteine + Acetate (R00897, EC 2.5.1.47). Catalysed by cysteine synthase: LK03_11835.

Lysine biosynthesis, DAP aminotransferase pathway, aspartate => lysine (module M00527, partly present)
(1) L-Aspartate <=> 4-Phospho-L-aspartate. Reaction R00480 (LK03_12270), as in step 1 of module M00018.
(2) 4-Phospho-L-aspartate <=> L-Aspartate 4-semialdehyde. Reaction R02291 (LK03_20765), as in step 2 of module M00018.
